A KEGG organism pathway
Organism: Pseudomonas chlororaphis PCL1606 (Prokaryotes > Bacteria > other Gammaproteobacteria > Pseudomonas)
Projected from a reference pathway through KEGG orthologs, so not all of it need apply to this organism.
Only part of this genome's gene assignments is listed here.

[Interactions and regulation (reference wiring, genes placed by orthology)]
Orthophosphate is linked to PCL1606_00990 [phoR] (relation type not given).
Magnesium cation is linked to PCL1606_17150 [phoQ] (relation type not given).
Polymyxin B is linked to PCL1606_17150 [phoQ] (relation type not given).
Potassium cation is linked to PCL1606_57980 [envZ] (relation type not given).
D-Glucose is linked to PCL1606_28450 [rcsC]/PCL1606_28470 [rcsC]/PCL1606_29530 [rcsC] (relation type not given).
Copper is linked to PCL1606_12170 [cusS]/PCL1606_31770 [cusS]/PCL1606_40710 [cusS] (relation type not given).
PCL1606_12170 [cusS]/PCL1606_31770 [cusS]/PCL1606_40710 [cusS] activates PCL1606_31760 [cusR] by phosphorylation.
PCL1606_31760 [cusR] induces expression of PCL1606_35010 [cusB] and PCL1606_35000 [cusA].
L-Noradrenaline/L-Adrenaline activates PCL1606_19850 [qseC].
PCL1606_19850 [qseC] activates PCL1606_19840 [qseB] by phosphorylation.
PCL1606_19840 [qseB] induces expression of PCL1606_44370 [motA]/PCL1606_55350 [motA].
Potassium cation activates PCL1606_18800 [kdpD].
PCL1606_18800 [kdpD] activates PCL1606_18810 [kdpE] by phosphorylation.
PCL1606_18810 [kdpE] induces expression of PCL1606_18780 [kdpB].
Nitrogen is linked to PCL1606_57130 [glnL] (relation type not given).
Succinate/(S)-Malate/L-Aspartate is linked to PCL1606_14530 [dctB]/PCL1606_57710 [dctB] (relation type not given).
PCL1606_09510 [pilR] induces expression of PCL1606_09820 [pilA].
L-Noradrenaline/L-Adrenaline is linked to PCL1606_19850 [qseC] (relation type not given).
The complex of PCL1606_03870 [pilJ] + PCL1606_03860 [pilI] activates PCL1606_03840 [pilG] and PCL1606_03850 [pilH] by phosphorylation.
The complex of PCL1606_44390 [cheA] + PCL1606_10560 [mcp] group (PCL1606_10560 [mcp], PCL1606_15490 [mcp], PCL1606_27190 [mcp], PCL1606_43360 [mcp], PCL1606_56920 [mcp], PCL1606_59520 [mcp]) activates PCL1606_27540 [cheB]/PCL1606_44380 [cheB] and PCL1606_17000 [cheV] by phosphorylation.
PCL1606_27540 [cheB]/PCL1606_44380 [cheB] inhibits PCL1606_10560 [mcp] group by demethylation.
PCL1606_17010 [cheR]/PCL1606_27530 [cheR] activates PCL1606_10560 [mcp] group by methylation.
Colistin (INN)/Polymyxin B (INN) is linked to PCL1606_35440 [parS] (relation type not given).
Fe-enterobactin is linked to PCL1606_17320 [pfeS] (relation type not given).
PCL1606_49670 [wspR] is linked to 3',5'-Cyclic diGMP (relation type not given).
L-Glutamate is linked to PCL1606_13750 [aauS] (relation type not given).
PCL1606_44660 [flrB] activates PCL1606_44650 [flrC] by phosphorylation.
PCL1606_24870 [fitF] inhibits PCL1606_24890 [fitH] by phosphorylation.
PCL1606_24890 [fitH] inhibits PCL1606_24880 [fitG].
PCL1606_24880 [fitG] induces expression of PCL1606_24820 [rtxB], PCL1606_24830 [rtxD], PCL1606_24840 [rtxE] and PCL1606_15120 [tolC] group (PCL1606_15120 [tolC], PCL1606_24860 [tolC], PCL1606_25360 [tolC], PCL1606_30510 [tolC], PCL1606_55550 [tolC]).
PCL1606_19330 [sagS] activates PCL1606_44550 [hptB] by phosphorylation.
PCL1606_44550 [hptB] activates PCL1606_44560 [hsbR] by phosphorylation.
PCL1606_43560 [two-component system, sensor histidine kinase] activates PCL1606_44550 [hptB] by phosphorylation.

[Genes]
PCL1606_50710: GDP-mannose 6-dehydrogenase [K00066; EC 1.1.1.132]
PCL1606_32660: cytochrome oxidase subunit I [K00404; EC 7.1.1.9]
PCL1606_41110: cytochrome oxidase subunit I [K00404; EC 7.1.1.9]
PCL1606_41150: cytochrome oxidase subunit I [K00404; EC 7.1.1.9]
PCL1606_41190: cytochrome CBB3 [K00406]
PCL1606_11870: iron-sulfur protein [K00411; EC 7.1.1.8]
PCL1606_08940: cytochrome D ubiquinol oxidase subunit I [K00425; EC 7.1.1.7]
PCL1606_08950: ubiquinol oxidase subunit II, cyanide insensitive [K00426; EC 7.1.1.7]
PCL1606_17010: chemotaxis protein CheR [K00575; EC 2.1.1.80]
PCL1606_27530: chemotaxis protein CheR [K00575; EC 2.1.1.80]
PCL1606_09860: acetyl-CoA acetyltransferase [K00626; EC 2.3.1.9]
PCL1606_25850: acetyl-CoA acetyltransferase [K00626; EC 2.3.1.9]
PCL1606_29660: hypothetical protein [K00626; EC 2.3.1.9]
PCL1606_30920: acetyl-CoA acetyltransferase [K00626; EC 2.3.1.9]
PCL1606_38370: acetyl-CoA acetyltransferase [K00626; EC 2.3.1.9]
PCL1606_42000: 3-ketoacyl-CoA thiolase [K00626; EC 2.3.1.9]
PCL1606_53850: acetyl-CoA acetyltransferase [K00626; EC 2.3.1.9]
PCL1606_12540: sucrase [K00692; EC 2.4.1.10]
PCL1606_49270: PII uridylyl-transferase [K00990; EC 2.7.7.59]
PCL1606_29780: alkaline phosphatase [K01113; EC 3.1.3.1]
PCL1606_52420: alkaline phosphatase [K01113; EC 3.1.3.1]
PCL1606_31870: glutaminase [K01425; EC 3.5.1.2]
PCL1606_21250: beta-lactamase [K01467; EC 3.5.2.6]
PCL1606_18780: potassium-transporting ATPase subunit B [K01547; EC 7.2.2.6]
PCL1606_02860: glutamine synthetase [K01915; EC 6.3.1.2]
PCL1606_02870: glutamine synthetase [K01915; EC 6.3.1.2]
PCL1606_16940: glutamate--ammonia ligase [K01915; EC 6.3.1.2]
PCL1606_28750: glutamine synthetase [K01915; EC 6.3.1.2]
PCL1606_37230: glutamine synthetase [K01915; EC 6.3.1.2]
PCL1606_38210: glutamine synthetase [K01915; EC 6.3.1.2]
PCL1606_38980: glutamine synthetase [K01915; EC 6.3.1.2]
PCL1606_56990: glutamine synthetase [K01915; EC 6.3.1.2]
PCL1606_00900: phosphate binding protein [K02040]
PCL1606_23190: membrane protein [K02040]
PCL1606_10330: short-chain fatty acid transporter [K02106]
PCL1606_60110: cytochrome B561 [K02259; EC 1.17.99.9]
PCL1606_15210: pilus assembly protein CpaB [K02279]
PCL1606_53960: flp pilus assembly protein CpaB [K02279]
PCL1606_15320: secretin [K02280]
PCL1606_15250: chemotaxis protein CheY [K02282]
PCL1606_53970: flp pilus assembly protein, ATPase CpaE [K02282]
PCL1606_15260: CpaF pilus assembly protein, ATPase CpaF [K02283; EC 7.4.2.8]
PCL1606_53980: type II/IV secretion system protein [K02283; EC 7.4.2.8]
PCL1606_60780: chromosomal replication initiation protein [K02313]
PCL1606_44370: flagellar motor protein [K02556]
PCL1606_55350: flagellar motor protein MotA [K02556]
PCL1606_09820: fimbrial protein [K02650]
PCL1606_15170: pilus assembly protein [K02651]
PCL1606_15180: pilus assembly protein [K02651]
PCL1606_53930: hypothetical protein [K02651]
PCL1606_53940: hypothetical protein [K02651]
PCL1606_03840: pilus response regulator PilG [K02657]
PCL1606_03850: chemotaxis protein CheY [K02658]
PCL1606_03860: chemotaxis signal transduction protein [K02659]
PCL1606_03870: chemotaxis protein [K02660]
PCL1606_09510: chemotaxis protein CheY [K02667]
PCL1606_10560: chemotaxis protein [K03406]
PCL1606_15490: methyl-accepting chemotaxis protein [K03406]
PCL1606_27190: methyl-accepting chemotaxis protein [K03406]
PCL1606_43360: chemotaxis protein [K03406]
PCL1606_56920: chemotaxis protein [K03406]
PCL1606_59520: chemotaxis protein [K03406]
PCL1606_44390: chemotaxis protein CheA [K03407; EC 2.7.13.3]
PCL1606_27540: chemotaxis protein CheB [K03412; EC 3.1.1.61, 3.5.1.44]
PCL1606_44380: chemotaxis protein CheY [K03412; EC 3.1.1.61, 3.5.1.44]
PCL1606_17000: chemotaxis protein CheW [K03415]
PCL1606_46600: serine peptidase [K04771; EC 3.4.21.107]
PCL1606_39600: glutaminase [K05597; EC 3.5.1.38]
PCL1606_18100: 5-hydroxyisourate hydrolase [K07127; EC 3.5.2.17]
PCL1606_38130: iron dicitrate transport regulator FecR [K07165]
PCL1606_22020: fimbrial chaperone protein FimC [K07346]
PCL1606_22970: p pilus assembly protein, chaperone PapD [K07346]
PCL1606_09570: p pilus assembly protein, porin PapC [K07347]
PCL1606_20380: fimbrial usher protein [K07347]
PCL1606_22030: fimbrial protein FimD [K07347]
PCL1606_22980: putative type I pili usher protein CsuD [K07347]
PCL1606_29470: fimbrial usher protein, CupC3 family [K07347]
PCL1606_46440: usher protein [K07347]
PCL1606_00990: histidine kinase [K07636; EC 2.7.13.3]
PCL1606_17150: sensor histidine kinase [K07637; EC 2.7.13.3]
PCL1606_57980: ATPase [K07638; EC 2.7.13.3]
PCL1606_17100: sensor histidine kinase [K07639; EC 2.7.13.3]
PCL1606_05440: sensor histidine kinase [K07641; EC 2.7.13.3]
PCL1606_12170: sensor histidine kinase [K07644; EC 2.7.13.3]
PCL1606_31770: sensor histidine kinase [K07644; EC 2.7.13.3]
PCL1606_40710: ATPase [K07644; EC 2.7.13.3]
PCL1606_19850: sensor histidine kinase [K07645; EC 2.7.13.3]
PCL1606_18800: histidine kinase [K07646; EC 2.7.13.3]
PCL1606_46690: sensor histidine kinase [K07649; EC 2.7.13.3]
PCL1606_31760: transcriptional regulator [K07665]
PCL1606_19840: DNA-binding response regulator [K07666]
PCL1606_18810: fis family transcriptional regulator [K07667]
PCL1606_28450: chemotaxis protein CheY [K07677; EC 2.7.13.3]
PCL1606_28470: sensor histidine kinase [K07677; EC 2.7.13.3]
PCL1606_29530: sensor histidine kinase/response regulator [K07677; EC 2.7.13.3]
PCL1606_17300: chemotaxis protein CheY [K07678; EC 2.7.13.3]
PCL1606_11040: histidine kinase [K07679; EC 2.7.13.3]
PCL1606_19370: histidine kinase [K07679; EC 2.7.13.3]
PCL1606_20350: histidine kinase [K07679; EC 2.7.13.3]
PCL1606_29510: sensory box histidine kinase/response regulator [K07679; EC 2.7.13.3]
PCL1606_43290: chemotaxis protein CheY [K07679; EC 2.7.13.3]
PCL1606_49950: histidine kinase [K07679; EC 2.7.13.3]
PCL1606_57130: nitrogen regulation protein NR(II) [K07708; EC 2.7.13.3]
PCL1606_35000: cation transporter [K07787]
PCL1606_32570: multidrug transporter [K07788]
PCL1606_32550: acriflavine resistance protein B [K07789]
PCL1606_46030: tricarboxylate transporter [K07793]
PCL1606_46740: tripartite tricarboxylate transporter TctA [K07793]
PCL1606_46020: tripartite tricarboxylate transporter TctB [K07794]
PCL1606_46730: membrane protein [K07794]
PCL1606_46010: hypothetical protein [K07795]
PCL1606_46720: C4-dicarboxylate ABC transporter substrate-binding protein [K07795]
PCL1606_35010: RND transporter [K07798]
PCL1606_32580: multidrug transporter [K07799]
PCL1606_30700: UDP-4-amino-4-deoxy-L-arabinose-oxoglutarate aminotransferase [K07806; EC 2.6.1.87]
PCL1606_14340: hypothetical protein [K08738]
PCL1606_16570: acid phosphatase [K09474; EC 3.1.3.2]
PCL1606_13790: ABC transporter [K10001]
PCL1606_13770: glutamate/aspartate transporter permease GltK [K10002]
PCL1606_13780: amino acid ABC transporter permease [K10003]
PCL1606_13760: arginine ABC transporter ATP-binding protein [K10004; EC 7.4.2.1]
PCL1606_14530: cytochrome C biogenesis protein CcmE [K10125; EC 2.7.13.3]
PCL1606_57710: ATPase [K10125; EC 2.7.13.3]
PCL1606_12370: fatty acid desaturase [K10255; EC 1.14.19.23, 1.14.19.45]
PCL1606_06680: transcriptional regulator [K10914]
PCL1606_46210: cyclic nucleotide-binding protein [K10914]
PCL1606_58740: crp/Fnr family transcriptional regulator [K10914]
PCL1606_58950: transcriptional regulator [K10914]
PCL1606_44660: sensor histidine kinase [K10942; EC 2.7.13.3]
PCL1606_44650: fis family transcriptional regulator [K10943]
PCL1606_09130: C4-dicarboxylate ABC transporter [K11103]
PCL1606_17170: C4-dicarboxylate ABC transporter [K11103]
PCL1606_37010: C4-dicarboxylate ABC transporter [K11103]
PCL1606_59880: histidine kinase [K11383; EC 2.7.13.3]
PCL1606_49670: diguanylate cyclase [K11444; EC 2.7.7.65]
PCL1606_35300: C4-dicarboxylate ABC transporter [K11688]
PCL1606_35290: C4-dicarboxylate ABC transporter [K11689]
PCL1606_35280: C4-dicarboxylate ABC transporter permease [K11690]
PCL1606_15120: outer membrane protein [K12340]
PCL1606_24860: channel protein TolC [K12340]
PCL1606_25360: channel protein TolC [K12340]
PCL1606_30510: outer membrane protein [K12340]
PCL1606_55550: channel protein TolC [K12340]
PCL1606_15270: secretion system protein [K12510]
PCL1606_53990: type II secretion system protein F [K12510]
PCL1606_15280: type II secretion system protein [K12511]
PCL1606_54000: type II secretion system protein F subunit [K12511]
PCL1606_24820: peptidase C39 [K12530]
PCL1606_24840: peptidase C39 [K12531]
PCL1606_24830: hemolysin D [K12532]
PCL1606_35600: acyl-homoserine-lactone synthase [K13061; EC 2.3.1.184]
PCL1606_49680: chemotaxis protein CheY [K13491; EC 3.1.1.61]
PCL1606_48310: membrane protein [K14205; EC 2.3.2.3]
PCL1606_52120: sensor histidine kinase [K15011; EC 2.7.13.3]
PCL1606_13750: sensor histidine kinase [K17060; EC 2.7.13.3]
PCL1606_35440: ATPase [K18072; EC 2.7.13.3]
PCL1606_14890: porin [K18093; EC 3.4.21.-]
PCL1606_26130: porin [K18093; EC 3.4.21.-]
PCL1606_28670: membrane protein [K18093; EC 3.4.21.-]
PCL1606_17320: histidine kinase [K19609; EC 2.7.13.3]
PCL1606_24870: histidine kinase [K19616; EC 2.7.13.3]
PCL1606_24890: two-component system, response regulator FitH [K19617]
PCL1606_24880: LysR family transcriptional regulator, activator of insecticidal toxin [K19618]
PCL1606_19330: histidine kinase [K20973; EC 2.7.13.3]
PCL1606_43560: sensor histidine kinase [K20974; EC 2.7.13.3]
PCL1606_44550: sensor histidine kinase [K20976]
PCL1606_44560: chemotaxis protein CheY [K20977]
PCL1606_15920: RNA polymerase sigma factor [K23514]
PCL1606_24480: RNA polymerase sigma factor [K23514]
PCL1606_38140: RNA polymerase subunit sigma-70 [K23514]
PCL1606_09060: carbon starvation protein A [K23676]
PCL1606_43110: phosphotyrosine protein phosphatase [K25307; EC 3.1.3.48]
PCL1606_54040: histidine kinase [K27076; EC 2.7.13.3]
PCL1606_22930: spore coat protein [K27078]
PCL1606_22940: spore coat protein [K27078]
PCL1606_22950: spore coat protein [K27078]
PCL1606_22960: spore coat protein [K27078]
PCL1606_22990: hypothetical protein [K27078]
PCL1606_15300: hypothetical protein [K27079]
PCL1606_54050: membrane protein [K27080]

The pathway described above: Two-component system - Pseudomonas chlororaphis PCL1606
KEGG pathway pcz02020
Class: Environmental Information Processing > Signal transduction
